Cardiolipin Biosynthesis CL(15:0/i-18:0/18:2(9Z,11Z)/i-20:0) (SMP0223337)

Organism: Homo sapiens
Category: Metabolite Pathway / Metabolic

Summary
Cardiolipin (CL) is an important component of the inner mitochondrial membrane where it constitutes about 20% of the total lipid composition. It is essential for the optimal function of numerous enzymes that are involved in mitochondrial energy metabolism (Wikipedia). Cardiolipin biosynthesis occurs mainly in the mitochondria, but there also exists an alternative synthesis route for CDP-diacylglycerol that takes place in the endoplasmic reticulum. This second route may supplement this pathway. All membrane-localized enzymes are coloured dark green in the image. First, dihydroxyacetone phosphate (or glycerone phosphate) from glycolysis is used by the cytosolic enzyme glycerol-3-phosphate dehydrogenase [NAD(+)] to synthesize sn-glycerol 3-phosphate. Second, the mitochondrial outer membrane enzyme glycerol-3-phosphate acyltransferase esterifies an acyl-group to the sn-1 position of sn-glycerol 3-phosphate to form 1-acyl-sn-glycerol 3-phosphate (lysophosphatidic acid or LPA). Third, the enzyme 1-acyl-sn-glycerol-3-phosphate acyltransferase converts LPA into phosphatidic acid (PA or 1,2-diacyl-sn-glycerol 3-phosphate) by esterifying an acyl-group to the sn-2 position of the glycerol backbone. PA is then transferred to the inner mitochondrial membrane to continue cardiolipin synthesis. Fourth, magnesium-dependent phosphatidate cytidylyltransferase catalyzes the conversion of PA into CDP-diacylglycerol. Fifth, CDP-diacylglycerol--glycerol-3-phosphate 3-phosphatidyltransferase synthesizes phosphatidylglycerophosphate (PGP). Sixth, phosphatidylglycerophosphatase and protein-tyrosine phosphatase dephosphorylates PGP to form phosphatidylglycerol (PG). Last, cardiolipin synthase catalyzes the synthesis of cardiolipin by transferring a phosphatidyl group from a second CDP-diacylglycerol to PG. It requires a divalent metal cation cofactor.

Reactions among these elements
1. Dihydroxyacetone phosphate + NADH => Glycerol 3-phosphate + NAD; catalysed by Glycerol-3-phosphate dehydrogenase [NAD(+)], cytoplasmic (GPD1)
2. CDP-DG(15:0/15:0) + Glycerol 3-phosphate => PGP(15:0/15:0) + Cytidine monophosphate; catalysed by CDP-diacylglycerol--glycerol-3-phosphate 3-phosphatidyltransferase, mitochondrial

Proteins
Glycerol-3-phosphate dehydrogenase [NAD(+)], cytoplasmic (GPD1, P21695); 1-Acyl-sn-glycerol-3-phosphate acyltransferase epsilon (AGPAT5, Q9NUQ2); Phosphatidate cytidylyltransferase 2 (CDS2, O95674); CDP-diacylglycerol--glycerol-3-phosphate 3-phosphatidyltransferase, mitochondrial (PGS1, Q32NB8); Phosphatidylglycerophosphatase and protein-tyrosine phosphatase 1 (PTPMT1, Q8WUK0); Cardiolipin synthase (CRLS1, Q9UJA2); Glycerol-3-phosphate acyltransferase

Genes in the diagram
GPAM

Metabolites
CDP-DG(15:0/15:0); Coenzyme A; Cytidine monophosphate; Cytidine triphosphate; Dihydroxyacetone phosphate; Glycerol 3-phosphate; Hydrogen Ion; LysoPA(15:0/0:0); NAD; NADH; Oleoyl-CoA; PA(15:0/15:0); PG(16:0/16:0); PGP(15:0/15:0); Phosphate; Pyrophosphate; Tetradecanoyl-CoA ; Water

References
PMID 16678169, PMID 21173190, PMID 22409430, PMID 16460752, PMID 24549054, PMID 7772607, PMID 14702039, PMID 17974005